861.5 (emmamglass/PATHGENN): Primary bile acid biosynthesis
Organism: Fusobacterium ulcerans
4 reactions and 1 gene.
The model file names no subsystems; reactions are grouped by the subsystem or pathway that their identifiers have in BiGG, VMH, KEGG or MetaCyc, so a group may be only a fragment of its pathway.
Identifiers like ful:C4N20_09600 are KEGG genes, often of other species, which seem to stand in for this genome's matching genes.

reaction | equation | compartment | EC | gene rule | PMID
rxn02795_c: Glycochenodeoxycholate amidohydrolase | Glycochenodeoxycholate + H2O <-> Chenodiol + Glycine | cytosol | 3.5.1.24 | ful:C4N20_09600 | -
rxn04068_c: Glycocholate amidohydrolase | Glycocholate + H2O <-> Cholate + Glycine | cytosol | 3.5.1.24 | ful:C4N20_09600 | -
rxn02015_c: Taurocholate amidohydrolase | Taurocholate + H2O <-> Taurine + Cholate | cytosol | 3.5.1.24 | ful:C4N20_09600 | -
rxn02796_c: chenodeoxycholoyltaurine amidohydrolase | Taurochenodeoxycholate + H2O <-> Taurine + Chenodiol | cytosol | 3.5.1.24, 3.5.1.74 | ful:C4N20_09600 | -